Thiamine metabolism in Staphylococcus aureus M0663
Subsystem of AGORA2 Staphylococcus aureus M0663, a genome-scale metabolic model of Staphylococcus aureus M0663, version 2.01. It holds 3 reactions and 3 genes.

- Adenylyl-[ThiS protein] + S-sulfanylcysteine-[IscS protein] + Nicotinamide adenine dinucleotide phosphate - reduced ⇌ AMP + HS-[IscS protein] + Nicotinamide adenine dinucleotide phosphate + Thiocarboxy-[ThiS protein] in the cytosol. tRNA uracil 4-sulfurtransferase, encoded by 1213723.3.1657_21.peg.
- ATP + L-cysteine + 1-deoxy-D-xylulose 5-phosphate + L-tyrosine → 4-Hydroxy-benzyl alcohol + 4-Methyl-5-(2-phosphoethyl)-thiazole + L-alanine + AMP + Carbon dioxide + Water + proton + Diphosphate in the cytosol. thiazole phosphate synthesis, encoded by unknown gene and B459_RS15680 and unknown genes.
- ATP + Thiamin → AMP + proton + Thiamine diphosphate in the cytosol. Thiamin Pyrophosphokinase (Ec 2.7.6.2), encoded by B459_RS13445.